Pathway: Sphingolipid metabolism - Yersinia pestis El Dorado
KEGG pathway ypl00600
Organism: Yersinia pestis El Dorado (Prokaryotes > Bacteria > Enterobacteria > Yersinia)
Genes are placed on KEGG's reference pathway by orthology. The organism may not use every step.
Class: Metabolism > Lipid metabolism

## Reactions
* N-Acylsphingosine => Glucosylceramide. UDP-glucose + N-Acylsphingosine <=> UDP + Glucosylceramide (R01497, EC 2.4.1.80). Catalysed by ceramide glucosyltransferase: CH46_3132.
* Digalactosylceramide => Galactosylceramide. Digalactosylceramide + H2O <=> Galactosylceramide + D-Galactose (R04019, EC 3.2.1.22). Catalysed by alpha-galactosidase: rafA (CH46_3542).
* Sulfatide => Galactosylceramide. Sulfatide + H2O <=> Galactosylceramide + Sulfate (R04856, EC 3.1.6.1). Catalysed by arylsulfatase: CH46_76.
* Lactosylceramide => Glucosylceramide. Lactosylceramide + H2O <=> Glucosylceramide + D-Galactose (R03355, EC 3.2.1.23). Catalysed by beta-galactosidase: lacZ (CH46_3471).
* Gangliotriaosylceramide-II3 sulfate => Lactosylceramide sulfate. Gangliotriaosylceramide-II3 sulfate + H2O <=> Lactosylceramide sulfate + N-Acetyl-D-galactosamine (R12963, EC 3.2.1.52). Catalysed by hexosaminidase: chb (CH46_2478).
* Globoside => alpha-D-Galactosyl-(1->4)-beta-D-galactosyl-(1->4)-beta-D-glucosyl-(1<->1)-ceramide. alpha-D-Galactosyl-(1->4)-beta-D-galactosyl-(1->4)-beta-D-glucosyl-(1<->1)-ceramide + N-Acetyl-D-galactosamine <=> Globoside + H2O (R04184, EC 3.2.1.52). Catalysed by hexosaminidase: chb.
* alpha-D-Galactosyl-(1->4)-beta-D-galactosyl-(1->4)-beta-D-glucosyl-(1<->1)-ceramide => Lactosylceramide. alpha-D-Galactosyl-(1->4)-beta-D-galactosyl-(1->4)-beta-D-glucosyl-(1<->1)-ceramide + H2O <=> D-Galactose + Lactosylceramide (R03618, EC 3.2.1.22). Catalysed by alpha-galactosidase: rafA.
* N-Acetyl-D-galactosaminyl-(N-acetylneuraminyl)-D-galactosyl-D-glucosylceramide => GM3. N-Acetyl-D-galactosaminyl-(N-acetylneuraminyl)-D-galactosyl-D-glucosylceramide + H2O <=> GM3 + N-Acetyl-D-galactosamine (R04586, EC 3.2.1.52). Catalysed by hexosaminidase: chb.
* GA2 => Lactosylceramide. GA2 + H2O <=> Lactosylceramide + N-Acetyl-D-galactosamine (R03492, EC 3.2.1.52). Catalysed by hexosaminidase: chb.
